Degradation of aromatic compounds - Arthrobacter sp. YC-RL1
KEGG pathway ary01220
Organism: Arthrobacter sp. YC-RL1 (Prokaryotes > Bacteria > Actinomycetota > Arthrobacter)
Genes are placed on KEGG's reference pathway by orthology. The organism may not use every step.
Class: Pathway map

Microorganisms are known to be capable of degrading diverse chemical substances including man-made chemicals in the environment that are mostly aromatic compounds. This diagram illustrates combination patterns of reaction modules for biodegradation of aromatic compounds, consisting of three main types of ring dihydroxylation modules, followed by meta- or ortho-cleavage modules, together with an optional preprocessing module for converting methyl group to carboxyl group on the aromatic ring.

Reactions
- Catechol => 2-Hydroxymuconate semialdehyde. Catechol + Oxygen <=> 2-Hydroxymuconate semialdehyde (R00816, EC 1.13.11.2). Catalysed by catechol 2,3-dioxygenase: ATC04_10445.
- 2-Hydroxy-2,4-pentadienoate => 4-Hydroxy-2-oxopentanoate. 2-Hydroxy-2,4-pentadienoate + H2O <=> 4-Hydroxy-2-oxopentanoate (R02601, EC 4.2.1.80). Catalysed by 2-keto-4-pentenoate hydratase: ATC04_01555, ATC04_03580.
- 4-Hydroxy-2-oxopentanoate => Pyruvate + Acetaldehyde. Acetaldehyde + Pyruvate <=> 4-Hydroxy-2-oxopentanoate (R00750, EC 4.1.3.39). Catalysed by 4-hydroxy 2-oxovalerate aldolase: ATC04_01545.
- Acetaldehyde => Acetyl-CoA. Acetaldehyde + CoA + NAD+ <=> Acetyl-CoA + NADH + H+ (R00228, EC 1.2.1.10). Catalysed by acetaldehyde dehydrogenase: ATC04_01550.
- 4-Methylcatechol => 2-Hydroxy-5-methyl-cis,cis-muconic semialdehyde. 4-Methylcatechol + Oxygen <=> 2-Hydroxy-5-methyl-cis,cis-muconic semialdehyde (R05295, EC 1.13.11.2). Catalysed by catechol 2,3-dioxygenase: ATC04_10445.
- trans-Cinnamate => cis-3-(3-Carboxyethenyl)-3,5-cyclohexadiene-1,2-diol. trans-Cinnamate + Oxygen + NADH + H+ <=> cis-3-(3-Carboxyethenyl)-3,5-cyclohexadiene-1,2-diol + NAD+ (R06783, EC 1.14.12.19). Catalysed by 3-phenylpropionate/trans-cinnamate dioxygenase ferredoxin reductase component: ATC04_02120, ATC04_03700, ATC04_04025, ATC04_11660, ATC04_14585; 3-phenylpropionate/trans-cinnamate dioxygenase ferredoxin component: ATC04_03695.
- 2-Hydroxy-5-carboxymethylmuconate semialdehyde => 5-Carboxymethyl-2-hydroxymuconate. 2-Hydroxy-5-carboxymethylmuconate semialdehyde + NAD+ + H2O <=> 5-Carboxymethyl-2-hydroxymuconate + NADH + H+ (R04418, EC 1.2.1.60). Catalysed by 5-carboxymethyl-2-hydroxymuconic-semialdehyde dehydrogenase: ATC04_11485.
- 2-Oxo-2,3-dihydrofuran-5-acetate => 3-Oxoadipate. 2-Oxo-2,3-dihydrofuran-5-acetate + H2O <=> 3-Oxoadipate (R02991, EC 3.1.1.24). Catalysed by 3-oxoadipate enol-lactonase: ATC04_16090.
- 3,4-Dihydroxybenzoate => 3-Carboxy-cis,cis-muconate. 3,4-Dihydroxybenzoate + Oxygen <=> 3-Carboxy-cis,cis-muconate (R01631, EC 1.13.11.3). Catalysed by protocatechuate 3,4-dioxygenase, alpha subunit: ATC04_16080; protocatechuate 3,4-dioxygenase, beta subunit: ATC04_16075.
- 3-Carboxy-cis,cis-muconate => 2-Carboxy-2,5-dihydro-5-oxofuran-2-acetate. 2-Carboxy-2,5-dihydro-5-oxofuran-2-acetate <=> 3-Carboxy-cis,cis-muconate (R03307, EC 5.5.1.2). Catalysed by 3-carboxy-cis,cis-muconate cycloisomerase: ATC04_16085.
- 2-Carboxy-2,5-dihydro-5-oxofuran-2-acetate => 2-Oxo-2,3-dihydrofuran-5-acetate. 2-Carboxy-2,5-dihydro-5-oxofuran-2-acetate <=> 2-Oxo-2,3-dihydrofuran-5-acetate + CO2 (R03470, EC 4.1.1.44). Catalysed by 4-carboxymuconolactone decarboxylase: ATC04_16095.
- 4-Hydroxybenzoate => 3,4-Dihydroxybenzoate. 4-Hydroxybenzoate + Oxygen + NADPH + H+ <=> 3,4-Dihydroxybenzoate + NADP+ + H2O (R01298, EC 1.14.13.2). Catalysed by p-hydroxybenzoate 3-monooxygenase: ATC04_16070.
- 2,3-Dihydroxytoluene => 2-Hydroxy-6-keto-2,4-heptadienoate. 2,3-Dihydroxytoluene + Oxygen <=> 2-Hydroxy-6-keto-2,4-heptadienoate (R04089, EC 1.13.11.2). Catalysed by catechol 2,3-dioxygenase: ATC04_10445.
- 3,4-Dihydroxy-9,10-secoandrosta-1,3,5(10)-triene-9,17-dione => 3-Hydroxy-5,9,17-trioxo-4,5:9,10-disecoandrosta-1(10),2-dien-4-oate. 3,4-Dihydroxy-9,10-secoandrosta-1,3,5(10)-triene-9,17-dione + Oxygen <=> 3-Hydroxy-5,9,17-trioxo-4,5:9,10-disecoandrosta-1(10),2-dien-4-oate (R04597, EC 1.13.11.25). Catalysed by 3,4-dihydroxy-9,10-secoandrosta-1,3,5(10)-triene-9,17-dione 4,5-dioxygenase: ATC04_01210.
- 3-Vinylcatechol => 2-Hydroxy-6-oxoocta-2,4,7-trienoate. 3-Vinylcatechol + Oxygen <=> 2-Hydroxy-6-oxoocta-2,4,7-trienoate (R05404, EC 1.13.11.2). Catalysed by catechol 2,3-dioxygenase: ATC04_10445.
- 2-Chloromaleylacetate => 2-Maleylacetate. 2-Chloromaleylacetate + NADH <=> 2-Maleylacetate + NAD+ + Cl- (R05355, EC 1.3.1.32). Catalysed by maleylacetate reductase: ATC04_18330, ATC04_18570.
- Phenylpropanoate => cis-3-(Carboxy-ethyl)-3,5-cyclo-hexadiene-1,2-diol. Phenylpropanoate + Oxygen + NADH + H+ <=> cis-3-(Carboxy-ethyl)-3,5-cyclo-hexadiene-1,2-diol + NAD+ (R06782, EC 1.14.12.19). Catalysed by 3-phenylpropionate/trans-cinnamate dioxygenase ferredoxin reductase component: ATC04_02120, ATC04_03700, ATC04_04025, ATC04_11660, ATC04_14585; 3-phenylpropionate/trans-cinnamate dioxygenase ferredoxin component: ATC04_03695.
- 1-Hydroxymethylnaphthalene => 1-Naphthaldehyde. 1-Hydroxymethylnaphthalene + NAD+ <=> 1-Naphthaldehyde + NADH + H+ (R06917, EC 1.1.1.1). Catalysed by alcohol dehydrogenase, propanol-preferring: ATC04_17340.
- (2-Naphthyl)methanol => 2-Naphthaldehyde. (2-Naphthyl)methanol + NAD+ <=> 2-Naphthaldehyde + NADH + H+ (R06927, EC 1.1.1.1). Catalysed by alcohol dehydrogenase, propanol-preferring: ATC04_17340.
- 2-Bromomaleylacetate => 2-Maleylacetate. 2-Bromomaleylacetate + NADH + H+ <=> 2-Maleylacetate + NAD+ + Bromide (R07781, EC 1.3.1.32). Catalysed by maleylacetate reductase: ATC04_18330, ATC04_18570.
